Biosynthesis of cofactors - Azoarcus sp. DN11 (part 1 of 2)
KEGG pathway azd01240
Organism: Azoarcus sp. DN11 (Prokaryotes > Bacteria > Betaproteobacteria > Azoarcus)
Genes are placed on KEGG's reference pathway by orthology. The organism may not use every step.
Class: Pathway map

Heme biosynthesis, plants and bacteria, glutamate => heme (module M00121, complete in this genome):
(1) L-Glutamate => L-Glutamyl-tRNA(Glu). tRNA(Glu) + L-Glutamate + ATP <=> L-Glutamyl-tRNA(Glu) + Diphosphate + AMP (R05578, EC 6.1.1.17). Catalysed by glutamyl-tRNA synthetase: CDA09_12175.
(2) L-Glutamyl-tRNA(Glu) => (S)-4-Amino-5-oxopentanoate. L-Glutamyl-tRNA(Glu) + NADPH + H+ <=> (S)-4-Amino-5-oxopentanoate + tRNA(Glu) + NADP+ (R04109, EC 1.2.1.70). Catalysed by glutamyl-tRNA reductase: CDA09_04930.
(3) (S)-4-Amino-5-oxopentanoate => 5-Aminolevulinate. 5-Aminolevulinate <=> (S)-4-Amino-5-oxopentanoate (R02272, EC 5.4.3.8). Catalysed by glutamate-1-semialdehyde 2,1-aminomutase: hemL (CDA09_18685).
(4) 5-Aminolevulinate => Porphobilinogen. 2 5-Aminolevulinate <=> Porphobilinogen + 2 H2O (R00036, EC 4.2.1.24). Catalysed by porphobilinogen synthase: CDA09_05230.
(5) Porphobilinogen => Hydroxymethylbilane. 4 Porphobilinogen + H2O <=> Hydroxymethylbilane + 4 Ammonia (R00084, EC 2.5.1.61). Catalysed by hydroxymethylbilane synthase: CDA09_04970.
(6) Hydroxymethylbilane => Uroporphyrinogen III. Hydroxymethylbilane <=> Uroporphyrinogen III + H2O (R03165, EC 4.2.1.75). Catalysed by uroporphyrinogen-III synthase: CDA09_04975.
(7) Uroporphyrinogen III => Coproporphyrinogen III. Uroporphyrinogen III <=> Coproporphyrinogen III + 4 CO2 (R03197, EC 4.1.1.37). Catalysed by uroporphyrinogen decarboxylase: CDA09_22920.
(8) Coproporphyrinogen III => Protoporphyrinogen IX. Coproporphyrinogen III + Oxygen <=> Protoporphyrinogen IX + 2 CO2 + 2 H2O (R03220, EC 1.3.3.3). Catalysed by coproporphyrinogen III oxidase: CDA09_04990. Alternatively: Coproporphyrinogen III + 2 S-Adenosyl-L-methionine <=> Protoporphyrinogen IX + 2 CO2 + 2 L-Methionine + 2 5'-Deoxyadenosine (R06895, EC 1.3.98.3). Catalysed by oxygen-independent coproporphyrinogen III oxidase: hemN (CDA09_16800).
(9) Protoporphyrinogen IX => Protoporphyrin. Protoporphyrinogen IX + 3 Acceptor <=> Protoporphyrin + 3 Reduced acceptor (R12605, EC 1.3.99.-). Catalysed by protoporphyrinogen IX oxidase: CDA09_18790.
(10) Protoporphyrin => Heme. Protoporphyrin + Fe2+ <=> Heme + 2 H+ (R00310, EC 4.98.1.1). Catalysed by protoporphyrin/coproporphyrin ferrochelatase: CDA09_16335.

Cobalamin biosynthesis, cobyrinate a,c-diamide => cobalamin (module M00122, complete in this genome):
(1) Cob(II)yrinate a,c diamide => Adenosyl cobyrinate a,c diamide. 2 ATP + 2 Cob(II)yrinate a,c diamide + [Reduced NADPH---hemoprotein reductase] <=> 2 Triphosphate + 2 Adenosyl cobyrinate a,c diamide + [Oxidized NADPH---hemoprotein reductase] (R12184, EC 2.5.1.17). Catalysed by cob(I)alamin adenosyltransferase: CDA09_05370; cob(I)alamin adenosyltransferase: cobO (CDA09_02645).
(2) Adenosyl cobyrinate a,c diamide => Adenosyl cobyrinate hexaamide. Adenosyl cobyrinate a,c diamide + 4 L-Glutamine + 4 ATP + 4 H2O <=> Adenosyl cobyrinate hexaamide + 4 L-Glutamate + 4 Orthophosphate + 4 ADP (R05225, EC 6.3.5.10). Catalysed by adenosylcobyric acid synthase: CDA09_20055.
(3) Adenosyl cobyrinate hexaamide => Adenosyl cobinamide. ATP + Adenosyl cobyrinate hexaamide + (R)-1-Aminopropan-2-ol <=> ADP + Orthophosphate + Adenosyl cobinamide (R07302, EC 6.3.1.10). Catalysed by cobalamin biosynthesis protein CobC: CDA09_11295, CDA09_20065; adenosylcobinamide-phosphate synthase: CDA09_15960, CDA09_20060.
(4) Adenosyl cobinamide => Adenosyl cobinamide phosphate. Adenosyl cobinamide + ATP <=> Adenosyl cobinamide phosphate + ADP (R05221, EC 2.7.1.156). Catalysed by adenosylcobinamide kinase / adenosylcobinamide-phosphate guanylyltransferase: CDA09_02625. Alternatively: Adenosyl cobinamide + GTP <=> Adenosyl cobinamide phosphate + GDP (R06558, EC 2.7.1.156). Catalysed by adenosylcobinamide kinase / adenosylcobinamide-phosphate guanylyltransferase: CDA09_02625.
- Alternative to steps 3-4: Adenosyl cobyrinate hexaamide => Adenosyl cobinamide phosphate. Adenosyl cobyrinate hexaamide + D-1-Aminopropan-2-ol O-phosphate + ATP <=> Adenosyl cobinamide phosphate + ADP + Orthophosphate (R06529, EC 6.3.1.10). Catalysed by cobalamin biosynthesis protein CobC: CDA09_11295, CDA09_20065; adenosylcobinamide-phosphate synthase: CDA09_15960, CDA09_20060.
(5) Adenosyl cobinamide phosphate => Adenosine-GDP-cobinamide. Adenosyl cobinamide phosphate + GTP <=> Adenosine-GDP-cobinamide + Diphosphate (R05222, EC 2.7.7.62). Catalysed by adenosylcobinamide kinase / adenosylcobinamide-phosphate guanylyltransferase: CDA09_02625.
(6) New starting compound: Dimethylbenzimidazole => N1-(5-Phospho-alpha-D-ribosyl)-5,6-dimethylbenzimidazole. Nicotinate D-ribonucleotide + Dimethylbenzimidazole <=> Nicotinate + N1-(5-Phospho-alpha-D-ribosyl)-5,6-dimethylbenzimidazole + H+ (R04148, EC 2.4.2.21). Catalysed by nicotinate-nucleotide--dimethylbenzimidazole phosphoribosyltransferase: cobT (CDA09_02615), cobT (CDA09_10870).
(7) N1-(5-Phospho-alpha-D-ribosyl)-5,6-dimethylbenzimidazole => alpha-Ribazole. N1-(5-Phospho-alpha-D-ribosyl)-5,6-dimethylbenzimidazole + H2O <=> alpha-Ribazole + Orthophosphate (R04594, EC 3.1.3.73). Catalysed by alpha-ribazole phosphatase: CDA09_02605.
(8) Adenosine-GDP-cobinamide + alpha-Ribazole => Cobamide coenzyme. Cobamide coenzyme + GMP <=> Adenosine-GDP-cobinamide + alpha-Ribazole (R05223, EC 2.7.8.26). Catalysed by adenosylcobinamide-GDP ribazoletransferase: CDA09_02610.

Pimeloyl-ACP biosynthesis, BioC-BioH pathway, malonyl-ACP => pimeloyl-ACP (module M00572, complete in this genome):
(1) Malonyl-[acyl-carrier protein] => Malonyl-[acp] methyl ester. S-Adenosyl-L-methionine + Malonyl-[acyl-carrier protein] <=> S-Adenosyl-L-homocysteine + Malonyl-[acp] methyl ester (R09543, EC 2.1.1.197). Catalysed by malonyl-CoA O-methyltransferase: CDA09_05240, bioC (CDA09_07140).
(2) Malonyl-[acp] methyl ester => 3-Ketoglutaryl-[acp] methyl ester. Malonyl-[acp] methyl ester + Malonyl-[acyl-carrier protein] <=> 3-Ketoglutaryl-[acp] methyl ester + CO2 + Acyl-carrier protein (R10115, EC 2.3.1.179, 2.3.1.41). Catalysed by 3-oxoacyl-[acyl-carrier-protein] synthase I: CDA09_13400; 3-oxoacyl-[acyl-carrier-protein] synthase II: fabF (CDA09_08635), fabF (CDA09_15275).
(3) 3-Ketoglutaryl-[acp] methyl ester => 3-Hydroxyglutaryl-[acp] methyl ester. 3-Ketoglutaryl-[acp] methyl ester + NADPH + H+ <=> 3-Hydroxyglutaryl-[acp] methyl ester + NADP+ (R10116, EC 1.1.1.100). Catalysed by 3-oxoacyl-[acyl-carrier protein] reductase: CDA09_09270, CDA09_09475, CDA09_09800, CDA09_11655, CDA09_12095, CDA09_13415, CDA09_13510, CDA09_13870, fabG (CDA09_15285).
(4) 3-Hydroxyglutaryl-[acp] methyl ester => Enoylglutaryl-[acp] methyl ester. 3-Hydroxyglutaryl-[acp] methyl ester <=> Enoylglutaryl-[acp] methyl ester + H2O (R10117, EC 4.2.1.59). Catalysed by 3-hydroxyacyl-[acyl-carrier-protein] dehydratase: fabZ (CDA09_07105), CDA09_23105.
(5) Enoylglutaryl-[acp] methyl ester => Glutaryl-[acp] methyl ester. Enoylglutaryl-[acp] methyl ester + NADPH + H+ <=> Glutaryl-[acp] methyl ester + NADP+ (R10118, EC 1.3.1.10). Catalysed by enoyl-[acyl-carrier protein] reductase I: CDA09_13125.
(6) Glutaryl-[acp] methyl ester => 3-Ketopimeloyl-[acp] methyl ester. Glutaryl-[acp] methyl ester + Malonyl-[acyl-carrier protein] <=> 3-Ketopimeloyl-[acp] methyl ester + CO2 + Acyl-carrier protein (R10119, EC 2.3.1.179, 2.3.1.41). Catalysed by 3-oxoacyl-[acyl-carrier-protein] synthase I: CDA09_13400; 3-oxoacyl-[acyl-carrier-protein] synthase II: fabF.
(7) 3-Ketopimeloyl-[acp] methyl ester => 3-Hydroxypimeloyl-[acp] methyl ester. 3-Ketopimeloyl-[acp] methyl ester + NADPH + H+ <=> 3-Hydroxypimeloyl-[acp] methyl ester + NADP+ (R10120, EC 1.1.1.100). Catalysed by 3-oxoacyl-[acyl-carrier protein] reductase: CDA09_09270, CDA09_09475, CDA09_09800, CDA09_11655, CDA09_12095, CDA09_13415, CDA09_13510, CDA09_13870, fabG.
(8) 3-Hydroxypimeloyl-[acp] methyl ester => Enoylpimeloyl-[acp] methyl ester. 3-Hydroxypimeloyl-[acp] methyl ester <=> Enoylpimeloyl-[acp] methyl ester + H2O (R10121, EC 4.2.1.59). Catalysed by 3-hydroxyacyl-[acyl-carrier-protein] dehydratase: fabZ, CDA09_23105.
(9) Enoylpimeloyl-[acp] methyl ester => Pimeloyl-[acyl-carrier protein] methyl ester. Enoylpimeloyl-[acp] methyl ester + NADPH + H+ <=> Pimeloyl-[acyl-carrier protein] methyl ester + NADP+ (R10122, EC 1.3.1.10). Catalysed by enoyl-[acyl-carrier protein] reductase I: CDA09_13125.
(10) Pimeloyl-[acyl-carrier protein] methyl ester => Pimeloyl-[acyl-carrier protein]. Pimeloyl-[acyl-carrier protein] methyl ester + H2O <=> Pimeloyl-[acyl-carrier protein] + Methanol (R09725, EC 3.1.1.85). Catalysed by pimeloyl-[acyl-carrier protein] methyl ester esterase: CDA09_07145.

Ubiquinone biosynthesis, prokaryotes, chorismate (+ polyprenyl-PP) => ubiquinol (module M00117, complete in this genome):
(1) Chorismate <=> 4-Hydroxybenzoate. 4-Hydroxybenzoate + Pyruvate <=> Chorismate (R01302, EC 4.1.3.40). Catalysed by chorismate lyase: CDA09_20430; chorismate lyase / 3-hydroxybenzoate synthase: CDA09_13435.
(2) 4-Hydroxybenzoate + all-trans-Polyprenyl diphosphate => 4-Hydroxy-3-polyprenylbenzoate. all-trans-Polyprenyl diphosphate + 4-Hydroxybenzoate <=> 4-Hydroxy-3-polyprenylbenzoate + Diphosphate (R05000, EC 2.5.1.39). Catalysed by 4-hydroxybenzoate polyprenyltransferase: CDA09_20425.
(3) 4-Hydroxy-3-polyprenylbenzoate => 2-Polyprenylphenol. 2-Polyprenylphenol + CO2 <=> 4-Hydroxy-3-polyprenylbenzoate (R04985, EC 4.1.1.98). Catalysed by 4-hydroxy-3-polyprenylbenzoate decarboxylase: CDA09_20410; flavin prenyltransferase: CDA09_14625, CDA09_22240.
(4) 2-Polyprenylphenol => 2-Polyprenyl-6-hydroxyphenol. 2-Polyprenylphenol + NADPH + H+ + Oxygen <=> 2-Polyprenyl-6-hydroxyphenol + NADP+ + H2O (R08768, EC 1.14.13.240). Catalysed by 2-polyprenylphenol 6-hydroxylase: CDA09_03865.
(5) 2-Polyprenyl-6-hydroxyphenol => 2-Polyprenyl-6-methoxyphenol. 2-Polyprenyl-6-hydroxyphenol + S-Adenosyl-L-methionine <=> 2-Polyprenyl-6-methoxyphenol + S-Adenosyl-L-homocysteine (R08769, EC 2.1.1.222). Catalysed by 2-polyprenyl-6-hydroxyphenyl methylase / 3-demethylubiquinone-9 3-methyltransferase: CDA09_17595.
(6) 2-Polyprenyl-6-methoxyphenol => 2-Methoxy-6-all-trans-polyprenyl-1,4-benzoquinol. 2-Polyprenyl-6-methoxyphenol + Oxygen <=> 2-Methoxy-6-all-trans-polyprenyl-1,4-benzoquinol + H2O (R12658, EC 1.14.13.-). Catalysed by 2-octaprenyl-6-methoxyphenol hydroxylase: CDA09_05015.
(7) 2-Methoxy-6-all-trans-polyprenyl-1,4-benzoquinol => 5-Methoxy-2-methyl-3-(all-trans-polyprenyl)benzene-1,4-diol. S-Adenosyl-L-methionine + 2-Methoxy-6-all-trans-polyprenyl-1,4-benzoquinol <=> S-Adenosyl-L-homocysteine + 5-Methoxy-2-methyl-3-(all-trans-polyprenyl)benzene-1,4-diol (R09737, EC 2.1.1.201). Catalysed by demethylmenaquinone methyltransferase / 2-methoxy-6-polyprenyl-1,4-benzoquinol methylase: CDA09_00515.
(8) 5-Methoxy-2-methyl-3-(all-trans-polyprenyl)benzene-1,4-diol => 3-Demethylubiquinol. 5-Methoxy-2-methyl-3-(all-trans-polyprenyl)benzene-1,4-diol + Reduced acceptor + Oxygen <=> 3-Demethylubiquinol + Acceptor + H2O (R12067, EC 1.14.99.60). Catalysed by 3-demethoxyubiquinol 3-hydroxylase: CDA09_05530.
(9) 3-Demethylubiquinol => Ubiquinol. S-Adenosyl-L-methionine + 3-Demethylubiquinol <=> S-Adenosyl-L-homocysteine + Ubiquinol (R12657, EC 2.1.1.64). Catalysed by 2-polyprenyl-6-hydroxyphenyl methylase / 3-demethylubiquinone-9 3-methyltransferase: CDA09_17595.

Tetrahydrofolate biosynthesis, GTP => THF (module M00126, complete in this genome):
(1) GTP => Formamidopyrimidine nucleoside triphosphate. GTP + H2O <=> Formamidopyrimidine nucleoside triphosphate (R00428, EC 3.5.4.16). Catalysed by GTP cyclohydrolase IA: folE (CDA09_11555), CDA09_12370, folE (CDA09_13815); GTP cyclohydrolase IB: CDA09_03285.
(2) Formamidopyrimidine nucleoside triphosphate => 2,5-Diaminopyrimidine nucleoside triphosphate. Formamidopyrimidine nucleoside triphosphate + H2O <=> 2,5-Diaminopyrimidine nucleoside triphosphate + Formate (R05046, EC 3.5.4.16). Catalysed by GTP cyclohydrolase IA: folE, CDA09_12370; GTP cyclohydrolase IB: CDA09_03285.
(3) 2,5-Diaminopyrimidine nucleoside triphosphate <=> 2,5-Diamino-6-(5'-triphosphoryl-3',4'-trihydroxy-2'-oxopentyl)-amino-4-oxopyrimidine (R05048, EC 3.5.4.16). Catalysed by GTP cyclohydrolase IA: folE, CDA09_12370; GTP cyclohydrolase IB: CDA09_03285.
(4) 2,5-Diamino-6-(5'-triphosphoryl-3',4'-trihydroxy-2'-oxopentyl)-amino-4-oxopyrimidine => 7,8-Dihydroneopterin 3'-triphosphate. 7,8-Dihydroneopterin 3'-triphosphate + H2O <=> 2,5-Diamino-6-(5'-triphosphoryl-3',4'-trihydroxy-2'-oxopentyl)-amino-4-oxopyrimidine (R04639, EC 3.5.4.16). Catalysed by GTP cyclohydrolase IA: folE, CDA09_12370; GTP cyclohydrolase IB: CDA09_03285.
(5) 7,8-Dihydroneopterin 3'-triphosphate => Dihydroneopterin phosphate. 7,8-Dihydroneopterin 3'-triphosphate + H2O <=> Dihydroneopterin phosphate + Diphosphate (R04638, EC 3.6.1.67). Catalysed by dihydroneopterin triphosphate diphosphatase: CDA09_17720.
(6) Dihydroneopterin phosphate => 7,8-Dihydroneopterin. Reaction R04621. No gene is listed for this step.
- Alternative to steps 5-6: 7,8-Dihydroneopterin 3'-triphosphate => 7,8-Dihydroneopterin. 7,8-Dihydroneopterin 3'-triphosphate + 3 H2O <=> 7,8-Dihydroneopterin + 3 Orthophosphate (R04620, EC 3.1.3.1). Catalysed by alkaline phosphatase: CDA09_06340.
(7) 7,8-Dihydroneopterin => 6-(Hydroxymethyl)-7,8-dihydropterin. 7,8-Dihydroneopterin <=> Glycolaldehyde + 6-(Hydroxymethyl)-7,8-dihydropterin (R03504, EC 4.1.2.25). Catalysed by 7,8-dihydroneopterin aldolase/epimerase/oxygenase: CDA09_03210, CDA09_03700, CDA09_11285, CDA09_11335.
(8) 6-(Hydroxymethyl)-7,8-dihydropterin => 6-Hydroxymethyl-7,8-dihydropterin diphosphate. ATP + 6-(Hydroxymethyl)-7,8-dihydropterin <=> AMP + 6-Hydroxymethyl-7,8-dihydropterin diphosphate (R03503, EC 2.7.6.3). Catalysed by 2-amino-4-hydroxy-6-hydroxymethyldihydropteridine diphosphokinase: folK (CDA09_06205).
(9) From the product of step 7: 6-(Hydroxymethyl)-7,8-dihydropterin => Dihydropteroate. 6-(Hydroxymethyl)-7,8-dihydropterin + 4-Aminobenzoate <=> Dihydropteroate + H2O (R03066, EC 2.5.1.15). Catalysed by dihydropteroate synthase: folP (CDA09_16270).
(10) From the product of step 8: 6-Hydroxymethyl-7,8-dihydropterin diphosphate => Dihydropteroate. 6-Hydroxymethyl-7,8-dihydropterin diphosphate + 4-Aminobenzoate <=> Diphosphate + Dihydropteroate (R03067, EC 2.5.1.15). Catalysed by dihydropteroate synthase: folP.
(11) Dihydropteroate => Dihydrofolate. ATP + Dihydropteroate + L-Glutamate <=> ADP + Orthophosphate + Dihydrofolate (R02237, EC 6.3.2.12, 6.3.2.17). Catalysed by dihydrofolate synthase / folylpolyglutamate synthase: CDA09_11095, CDA09_16410.
(12) Dihydrofolate <=> Tetrahydrofolate. Tetrahydrofolate + NAD+ <=> Dihydrofolate + NADH + H+ (R00936, EC 1.5.1.3). Catalysed by dihydrofolate reductase: CDA09_03825. Alternatively: Tetrahydrofolate + NADP+ <=> Dihydrofolate + NADPH + H+ (R00939, EC 1.5.1.3). Catalysed by dihydrofolate reductase: CDA09_03825.

Ubiquinone biosynthesis, O2-independent, prokaryotes, chorismate (+ polyprenyl-PP) => ubiquinol (module M00989, complete in this genome):
(1) Chorismate <=> 4-Hydroxybenzoate. Reaction R01302 (CDA09_20430, CDA09_13435), as in step 1 of module M00117.
(2) 4-Hydroxybenzoate + all-trans-Polyprenyl diphosphate => 4-Hydroxy-3-polyprenylbenzoate. Reaction R05000 (CDA09_20425), as in step 2 of module M00117.
(3) 4-Hydroxy-3-polyprenylbenzoate => 2-Polyprenylphenol. Reaction R04985 (CDA09_20410, CDA09_14625, CDA09_22240), as in step 3 of module M00117.
(4) 2-Polyprenylphenol => 2-Polyprenyl-6-hydroxyphenol. 2-Polyprenylphenol + Prephenate + Acceptor <=> 2-Polyprenyl-6-hydroxyphenol + Phenylpyruvate + CO2 + Reduced acceptor (R13439, EC 1.97.1.15). Catalysed by 2-(all-trans-polyprenyl)phenol 6-hydroxylase (prephenate) UbiU: CDA09_02020; 2-(all-trans-polyprenyl)phenol 6-hydroxylase (prephenate) UbiV: CDA09_02015.
(5) 2-Polyprenyl-6-hydroxyphenol => 2-Polyprenyl-6-methoxyphenol. Reaction R08769 (CDA09_17595), as in step 5 of module M00117.
(6) 2-Polyprenyl-6-methoxyphenol => 2-Methoxy-6-all-trans-polyprenyl-1,4-benzoquinol. 2-Polyprenyl-6-methoxyphenol + Prephenate + Acceptor <=> 2-Methoxy-6-all-trans-polyprenyl-1,4-benzoquinol + Phenylpyruvate + CO2 + Reduced acceptor (R13440, EC 1.97.1.15). Catalysed by 2-(all-trans-polyprenyl)phenol 6-hydroxylase (prephenate) UbiU: CDA09_02020; 2-(all-trans-polyprenyl)phenol 6-hydroxylase (prephenate) UbiV: CDA09_02015.
(7) 2-Methoxy-6-all-trans-polyprenyl-1,4-benzoquinol => 5-Methoxy-2-methyl-3-(all-trans-polyprenyl)benzene-1,4-diol. Reaction R09737 (CDA09_00515), as in step 7 of module M00117.
(8) 5-Methoxy-2-methyl-3-(all-trans-polyprenyl)benzene-1,4-diol => 3-Demethylubiquinol. 5-Methoxy-2-methyl-3-(all-trans-polyprenyl)benzene-1,4-diol + Prephenate + Acceptor <=> 3-Demethylubiquinol + Phenylpyruvate + CO2 + Reduced acceptor (R13441, EC 1.97.1.15). Catalysed by 2-(all-trans-polyprenyl)phenol 6-hydroxylase (prephenate) UbiU: CDA09_02020; 2-(all-trans-polyprenyl)phenol 6-hydroxylase (prephenate) UbiV: CDA09_02015.
(9) 3-Demethylubiquinol => Ubiquinol. Reaction R12657 (CDA09_17595), as in step 9 of module M00117.

Pyrimidine ribonucleotide biosynthesis, UMP => UDP/UTP,CDP/CTP (module M00052, complete in this genome):
(1) UMP <=> UDP. ATP + UMP <=> ADP + UDP (R00158, EC 2.7.4.22). Catalysed by uridylate kinase: CDA09_07060.
(2) UDP <=> UTP. ATP + UDP <=> ADP + UTP (R00156, EC 2.7.4.6). Catalysed by nucleoside-diphosphate kinase: CDA09_04400.
(3) UTP => CTP. ATP + UTP + Ammonia <=> ADP + Orthophosphate + CTP (R00571, EC 6.3.4.2). Catalysed by CTP synthase: pyrG (CDA09_12435). Alternatively: ATP + UTP + L-Glutamine + H2O <=> ADP + Orthophosphate + CTP + L-Glutamate (R00573, EC 6.3.4.2). Catalysed by CTP synthase: pyrG.
(4) CTP <=> CDP. ATP + CDP <=> ADP + CTP (R00570, EC 2.7.4.6). Catalysed by nucleoside-diphosphate kinase: CDA09_04400.

NAD biosynthesis, aspartate => quinolinate => NAD (module M00115, complete in this genome):
(1) L-Aspartate => Iminoaspartate. L-Aspartate + Oxygen <=> Iminoaspartate + Hydrogen peroxide (R00481, EC 1.4.3.16). Catalysed by L-aspartate oxidase: CDA09_15265.
(2) Iminoaspartate => Quinolinate. Quinolinate + 2 H2O + Orthophosphate <=> Iminoaspartate + Glycerone phosphate (R04292, EC 2.5.1.72). Catalysed by quinolinate synthase: CDA09_03955.
(3) Quinolinate => Nicotinate D-ribonucleotide. Nicotinate D-ribonucleotide + Diphosphate + CO2 <=> Quinolinate + 5-Phospho-alpha-D-ribose 1-diphosphate (R03348, EC 2.4.2.19). Catalysed by nicotinate-nucleotide pyrophosphorylase (carboxylating): nadC (CDA09_15795).
(4) Nicotinate D-ribonucleotide => Deamino-NAD+. ATP + Nicotinate D-ribonucleotide <=> Diphosphate + Deamino-NAD+ (R03005, EC 2.7.7.18). Catalysed by nicotinate-nucleotide adenylyltransferase: CDA09_02485.
(5) Deamino-NAD+ => NAD+. ATP + Deamino-NAD+ + L-Glutamine + H2O <=> AMP + Diphosphate + NAD+ + L-Glutamate (R00257, EC 6.3.5.1). Catalysed by NAD+ synthase (glutamine-hydrolysing): CDA09_16765.

Coenzyme A biosynthesis, pantothenate => CoA (module M00120, complete in this genome):
(1) Pantothenate => D-4'-Phosphopantothenate. ATP + Pantothenate <=> ADP + D-4'-Phosphopantothenate (R03018, EC 2.7.1.33). Catalysed by type III pantothenate kinase: CDA09_03915.
(2) D-4'-Phosphopantothenate => (R)-4'-Phosphopantothenoyl-L-cysteine. CTP + D-4'-Phosphopantothenate + L-Cysteine <=> CMP + Diphosphate + (R)-4'-Phosphopantothenoyl-L-cysteine (R04231, EC 6.3.2.5). Catalysed by phosphopantothenoylcysteine decarboxylase / phosphopantothenate---cysteine ligase: CDA09_03445.
(3) (R)-4'-Phosphopantothenoyl-L-cysteine => Pantetheine 4'-phosphate. (R)-4'-Phosphopantothenoyl-L-cysteine <=> Pantetheine 4'-phosphate + CO2 (R03269, EC 4.1.1.36). Catalysed by phosphopantothenoylcysteine decarboxylase / phosphopantothenate---cysteine ligase: CDA09_03445.
(4) Pantetheine 4'-phosphate => Dephospho-CoA. ATP + Pantetheine 4'-phosphate <=> Diphosphate + Dephospho-CoA (R03035, EC 2.7.7.3). Catalysed by pantetheine-phosphate adenylyltransferase: CDA09_04065.
(5) Dephospho-CoA => CoA. ATP + Dephospho-CoA <=> ADP + CoA (R00130, EC 2.7.1.24). Catalysed by dephospho-CoA kinase: CDA09_03900.

Biotin biosynthesis, pimeloyl-ACP/CoA => biotin (module M00123, complete in this genome):
(1) Pimeloyl-[acyl-carrier protein] => 8-Amino-7-oxononanoate. Pimeloyl-[acyl-carrier protein] + L-Alanine <=> 8-Amino-7-oxononanoate + Acyl-carrier protein + CO2 (R10124, EC 2.3.1.47). Catalysed by 8-amino-7-oxononanoate synthase: bioF (CDA09_07150).
(2) New starting compound: Pimeloyl-CoA => 8-Amino-7-oxononanoate. Pimeloyl-CoA + L-Alanine <=> 8-Amino-7-oxononanoate + CoA + CO2 (R03210, EC 2.3.1.47). Catalysed by 8-amino-7-oxononanoate synthase: bioF.
(3) 8-Amino-7-oxononanoate => 7,8-Diaminononanoate. S-Adenosyl-L-methionine + 8-Amino-7-oxononanoate <=> S-Adenosyl-4-methylthio-2-oxobutanoate + 7,8-Diaminononanoate (R03231, EC 2.6.1.62). Catalysed by adenosylmethionine---8-amino-7-oxononanoate aminotransferase: CDA09_07155.
(4) 7,8-Diaminononanoate => Dethiobiotin. ATP + 7,8-Diaminononanoate + CO2 <=> ADP + Orthophosphate + Dethiobiotin (R03182, EC 6.3.3.3). Catalysed by dethiobiotin synthetase: bioD (CDA09_07135).
(5) Dethiobiotin => Biotin. Dethiobiotin + Sulfur donor + 2 S-Adenosyl-L-methionine + 2 e- + 2 H+ <=> Biotin + 2 L-Methionine + 2 5'-Deoxyadenosine (R01078, EC 2.8.1.6). Catalysed by biotin synthase: bioB (CDA09_05245).

Molybdenum cofactor biosynthesis, GTP => molybdenum cofactor (module M00880, complete in this genome):
(1) GTP => (8S)-3',8-Cyclo-7,8-dihydroguanosine 5'-triphosphate. GTP + S-Adenosyl-L-methionine + Reduced acceptor <=> (8S)-3',8-Cyclo-7,8-dihydroguanosine 5'-triphosphate + 5'-Deoxyadenosine + L-Methionine + Acceptor (R09394, EC 4.1.99.22). Catalysed by GTP 3',8-cyclase: moaA (CDA09_15375).
(2) (8S)-3',8-Cyclo-7,8-dihydroguanosine 5'-triphosphate => Precursor Z. (8S)-3',8-Cyclo-7,8-dihydroguanosine 5'-triphosphate + H2O <=> Precursor Z + Diphosphate (R11372, EC 4.6.1.17). Catalysed by cyclic pyranopterin monophosphate synthase: moaC (CDA09_08125).
(3) Precursor Z => Molybdopterin. Precursor Z + 2 Thiocarboxy-[sulfur-carrier protein] <=> Molybdopterin + 2 Sulfur-carrier protein (R09395, EC 2.8.1.12). Catalysed by molybdopterin synthase catalytic subunit: CDA09_13145.
(4) Molybdopterin => Adenylated molybdopterin. ATP + Molybdopterin <=> Diphosphate + Adenylated molybdopterin (R09726, EC 2.7.7.75). Catalysed by molybdopterin adenylyltransferase: CDA09_05340.
(5) Adenylated molybdopterin => Molybdoenzyme molybdenum cofactor. Adenylated molybdopterin + Molybdate <=> Molybdoenzyme molybdenum cofactor + AMP + H2O (R09735, EC 2.10.1.1). Catalysed by molybdopterin molybdotransferase: CDA09_05215, CDA09_13155.

Adenine ribonucleotide biosynthesis, IMP => ADP,ATP (module M00049, complete in this genome):
(1) IMP => N6-(1,2-Dicarboxyethyl)-AMP. GTP + IMP + L-Aspartate <=> GDP + Orthophosphate + N6-(1,2-Dicarboxyethyl)-AMP (R01135, EC 6.3.4.4). Catalysed by adenylosuccinate synthase: CDA09_04475.
(2) N6-(1,2-Dicarboxyethyl)-AMP => AMP. N6-(1,2-Dicarboxyethyl)-AMP <=> Fumarate + AMP (R01083, EC 4.3.2.2). Catalysed by adenylosuccinate lyase: CDA09_18115.
(3) AMP => ADP. ATP + AMP <=> 2 ADP (R00127, EC 2.7.4.3). Catalysed by adenylate kinase: CDA09_05965.
(4) ADP => ATP. ATP + NDP <=> ADP + Nucleoside triphosphate (R00331, EC 2.7.4.6). Catalysed by nucleoside-diphosphate kinase: CDA09_04400.

Lipoic acid biosynthesis, plants and bacteria, octanoyl-ACP => dihydrolipoyl-E2/H (module M00881, complete in this genome):
(1) Octanoyl-[acp] => [Lipoyl-carrier protein E2]-N6-octanoyl-L-lysine. Octanoyl-[acp] + Lipoyl-carrier protein E2 <=> [Lipoyl-carrier protein E2]-N6-octanoyl-L-lysine + Acyl-carrier protein (R12427, EC 2.3.1.181). Catalysed by lipoyl(octanoyl) transferase: CDA09_00615.
(2) [Lipoyl-carrier protein E2]-N6-octanoyl-L-lysine => Enzyme N6-(dihydrolipoyl)lysine. [Lipoyl-carrier protein E2]-N6-octanoyl-L-lysine + [Fe-S] cluster scaffold protein carrying a [4Fe-4S]2+ cluster + 2 S-Adenosyl-L-methionine + 2 Reduced [2Fe-2S] ferredoxin + 8 H+ <=> Enzyme N6-(dihydrolipoyl)lysine + [Fe-S] cluster scaffold protein + 2 Hydrogen sulfide + 4 Fe2+ + 2 L-Methionine + 2 5'-Deoxyadenosine + 2 Oxidized [2Fe-2S] ferredoxin (R12423, EC 2.8.1.8). Catalysed by lipoyl synthase: lipA (CDA09_00620), lipA (CDA09_03205), lipA (CDA09_18555).
(3) From the substrate of step 1: Octanoyl-[acp] => [Glycine cleavage system H]-N6-octanoyl-L-lysine. Octanoyl-[acp] + Glycine cleavage system H <=> [Glycine cleavage system H]-N6-octanoyl-L-lysine + Acyl-carrier protein (R12428, EC 2.3.1.181). Catalysed by lipoyl(octanoyl) transferase: CDA09_00615.
(4) [Glycine cleavage system H]-N6-octanoyl-L-lysine => Dihydrolipoylprotein. [Glycine cleavage system H]-N6-octanoyl-L-lysine + [Fe-S] cluster scaffold protein carrying a [4Fe-4S]2+ cluster + 2 S-Adenosyl-L-methionine + 2 Reduced [2Fe-2S] ferredoxin + 8 H+ <=> Dihydrolipoylprotein + [Fe-S] cluster scaffold protein + 2 Hydrogen sulfide + 4 Fe2+ + 2 L-Methionine + 2 5'-Deoxyadenosine + 2 Oxidized [2Fe-2S] ferredoxin (R12424, EC 2.8.1.8). Catalysed by lipoyl synthase: lipA.

Glutathione biosynthesis, glutamate => glutathione (module M00118, complete in this genome):
(1) L-Glutamate => gamma-L-Glutamyl-L-cysteine. ATP + L-Glutamate + L-Cysteine <=> ADP + Orthophosphate + gamma-L-Glutamyl-L-cysteine (R00894, EC 6.3.2.2). Catalysed by glutamate---cysteine ligase: gshA (CDA09_21285).
(2) gamma-L-Glutamyl-L-cysteine => Glutathione. ATP + gamma-L-Glutamyl-L-cysteine + Glycine <=> ADP + Orthophosphate + Glutathione (R00497, EC 6.3.2.3). Catalysed by glutathione synthase: CDA09_21280.

Cobalamin biosynthesis, anaerobic, uroporphyrinogen III => sirohydrochlorin => cobyrinate a,c-diamide (module M00924, partly present):
(1) Uroporphyrinogen III => Precorrin 2. 2 S-Adenosyl-L-methionine + Uroporphyrinogen III <=> 2 S-Adenosyl-L-homocysteine + Precorrin 2 (R03194, EC 2.1.1.107). Catalysed by uroporphyrin-III C-methyltransferase: cobA (CDA09_02650), cobA (CDA09_17515); uroporphyrin-III C-methyltransferase: CDA09_04980.
(2) Precorrin 2 => Sirohydrochlorin. Reaction R03947. No gene is listed for this step.
(3) Sirohydrochlorin => Cobalt-sirohydrochlorin. Sirohydrochlorin + Cobalt ion <=> Cobalt-sirohydrochlorin + 2 H+ (R05807, EC 4.99.1.3). Catalysed by sirohydrochlorin cobaltochelatase: CDA09_19290, CDA09_20100.
(4) Cobalt-sirohydrochlorin => Cobalt-factor III. Cobalt-sirohydrochlorin + S-Adenosyl-L-methionine <=> Cobalt-factor III + S-Adenosyl-L-homocysteine (R05808, EC 2.1.1.151). Catalysed by precorrin-2/cobalt-factor-2 C20-methyltransferase: cobI (CDA09_20120).
(5) Cobalt-factor III => Cobalt-precorrin 4. S-Adenosyl-L-methionine + Cobalt-factor III + Reduced acceptor <=> S-Adenosyl-L-homocysteine + Cobalt-precorrin 4 + Acceptor (R11580, EC 2.1.1.272). Catalysed by precorrin-3B C17-methyltransferase / cobalt-factor III methyltransferase: cobJ (CDA09_20140).
